Folate Biosynthesis (SMP0436741)

Organism: Laribacter hongkongensis HLHK9
Category: Metabolite Pathway / Metabolic
Propagated by homology from SMP0000925

Summary:
The biosynthesis of folic acid begins as a product of purine nucleotides de novo biosynthesis pathway. Purine nucleotides are involved in a reaction with water through a GTP cyclohydrolase 1 protein complex, resulting in a hydrogen ion, formic acid and 7,8-dihydroneopterin 3-triphosphate. The latter compound is dephosphorylated through a dihydroneopterin triphosphate pyrophosphohydrolase resulting in the release of a pyrophosphate, hydrogen ion and 7,8-dihydroneopterin 3-phosphate. The latter product reacts with water spontaneously resulting in the release of a phosphate and a 7,8 -dihydroneopterin. 7,8 -dihydroneopterin reacts with a dihydroneopterin aldolase, releasing a glycoaldehyde and 6-hydroxymethyl-7,9-dihydropterin. Continuing, 6-hydroxymethyl-7,9-dihydropterin is phosphorylated with a ATP-driven 6-hydroxymethyl-7,8-dihydropterin pyrophosphokinase resulting in a (2-amino-4-hydroxy-7,8-dihydropteridin-6-yl)methyl diphosphate. Chorismate is metabolized by reacting with L-glutamine through a 4-amino-4-deoxychorismate synthase resulting in L-glutamic acid and 4-amino-4-deoxychorismate. The latter product is then catalyzed via an aminodeoxychorismate lyase resulting in pyruvic acid, hydrogen ion and p-aminobenzoic acid. (2-amino-4-hydroxy-7,8-dihydropteridin-6-yl)methyl diphosphate and p-aminobenzoic acid react with the help of a dihydropteroate synthase resulting in pyrophosphate and 7,8-dihydropteroic acid. This compound then reacts with L-glutamic acid through an ATP driven bifunctional folylpolyglutamate synthease / dihydrofolate synthease resulting in a 7,8-dihydrofolate monoglutamate. 7,8-dihydrofolate monoglutamate is then reduced via a NADPH mediated dihydrofolate reductase resulting in a tetrahydrofate which will continue and become a metabolite of the folate pathway